One subsystem of AGORA2 Pseudomonas fluorescens LMG 5329, a genome-scale metabolic model of Pseudomonas fluorescens LMG 5329, version 2.01: 21 reactions and 33 genes.
Reactions are grouped by the subsystem they have in other AGORA2 strains.

1. Methyltransferase, EC 2.1.1.-
   5 Methyltetrahydropteroyltri L glutamate + S-Adenosyl-L-homocysteine + H+ ⇌ S-Adenosyl-L-methionine + Tetrahydropteroyltri L glutamate  (cytoplasm)
   Genes: K814_RS26745

2. Adenosylhomocysteinase, EC 3.3.1.1
   S-Adenosyl-L-homocysteine + H2O ⇌ Adenosine + L-homocysteine  (cytoplasm)
   Genes: K814_RS27015

3. O-Acetyl-L-homoserine acetate-lyase, EC 2.5.1.49
   O-Acetyl-L-homoserine + Reduced thioredoxin + thiosulfate(2-) ⇌ Acetate + H+ + L-homocysteine + Sulfite + Oxidized thioredoxin  (cytoplasm)
   Genes: K814_RS19650

4. cysteine synthase (Thiosulfate), EC 2.5.1.47
   O-Acetyl-L-serine + Reduced thioredoxin + thiosulfate(2-) ⇌ Acetate + L-cysteine + H+ + Sulfite + Oxidized thioredoxin  (cytoplasm)
   Genes: K814_RS16840 or K814_RS01900

5. Cysteine Desulfhydrase, EC 4.4.1.1
   L-cysteine + H2O → Hydrogen sulfide + Ammonium + Pyruvate  (cytoplasm)
   Genes: K814_RS08100 or K814_RS16525 or K814_RS01780

6. O-acetylhomoserine (thiol)-lyase, EC 2.5.1.49
   O-Acetyl-L-homoserine + Hydrogen sulfide → Acetate + H+ + L-homocysteine  (cytoplasm)
   Genes: 1324332.3.2251.peg or 1324332.3.5296.peg

7. Cystathionine Beta-Synthase, EC 4.2.1.22
   L-homocysteine + L-serine → L-cystathionine + H2O  (cytoplasm)
   Genes: 1324332.3.2826_5.peg or 1324332.3.3513_5.peg or 1324332.3.4572_8.peg or 1324332.3.4609_5.peg or 1324332.3.5823_5.peg

8. Cystathionine G-Lyase, EC 4.4.1.1
   L-cystathionine + H2O → 2-Oxobutanoate + L-cysteine + Ammonium  (cytoplasm)
   Genes: K814_RS08100

9. cystathionine b-lyase, EC 4.4.1.8
   L-cystathionine + H2O → L-homocysteine + Ammonium + Pyruvate  (cytoplasm)
   Genes: 1324332.3.2889_18.peg or 1324332.3.5848_18.peg

10. Methionine Synthase, EC 2.1.1.13
   5-Methyltetrahydrofolate + L-homocysteine → H+ + L-methionine + 5,6,7,8-Tetrahydrofolate  (cytoplasm)
   Genes: 1324332.3.2390.peg

11. Methionine Adenosyltransferase, EC 2.5.1.6
   ATP + H2O + L-methionine → S-Adenosyl-L-methionine + phosphate + Diphosphate  (cytoplasm)
   Genes: K814_RS22705

12. L-methionine-S-oxide reductase, reversible, EC 1.8.4.13, 1.8.4.14
   L-Methionine Sulfoxide + Reduced thioredoxin ⇌ H2O + L-methionine + Oxidized thioredoxin  (cytoplasm)
   Genes: K814_RS04405 or K814_RS23520 or K814_RS23790

13. 5 methyltetrahydropteroyltriglutamate homocysteine S methyltransferase, EC 2.1.1.14
   5 Methyltetrahydropteroyltri L glutamate + L-homocysteine → L-methionine + Tetrahydropteroyltri L glutamate  (cytoplasm)
   Genes: 1324332.3.817_18.peg

14. cysteine synthase, EC 2.5.1.47
   O-Acetyl-L-serine + Hydrogen sulfide → Acetate + L-cysteine + H+  (cytoplasm)
   Genes: 1324332.3.2826_5.peg or 1324332.3.3513_5.peg or 1324332.3.4572_8.peg or 1324332.3.4609_5.peg or 1324332.3.5823_5.peg

15. O-succinylhomoserine lyase (H2S), irreversible, EC 4.2.99.9
   Hydrogen sulfide + O-Succinyl-L-homoserine → H+ + L-homocysteine + Succinate  (cytoplasm)
   Genes: K814_RS19650

16. Acireductone Dixoygenase 1 (Homo Sapiens)
   1,2-Dihydroxy-5-(Methylthio)Pent-1-En-3-One + O2 → 2-keto-4-methylthiobutyrate + Formate + H+  (cytoplasm)
   Genes: K814_RS14275

17. 2-keto-4-methylthiobutyrate transamination, EC 2.6.1.5, 2.6.1.57
   2-keto-4-methylthiobutyrate + L-glutamate → 2-Oxoglutarate + L-methionine  (cytoplasm)
   Genes: K814_RS10430

18. homoserine O-trans-acetylase, EC 2.3.1.31
   Acetyl-CoA + L-homoserine ⇌ O-Acetyl-L-homoserine + CoA  (cytoplasm)
   Genes: 1324332.3.5545.peg

19. RE3009C
   Phosphoadenosine phosphosulfate + Reduced thioredoxin → 2 H+ + adenosine 3,5-bismonophosphate(4-) + Sulfite + Oxidized thioredoxin  (cytoplasm)
   Genes: K814_RS14625 and K814_RS14625

20. Serine acetyltransferase (EC 2.3.1.30)
   Acetyl-CoA + L-serine → O-Acetyl-L-serine + CoA  (cytoplasm)
   Genes: 1324332.3.4121_1.peg or 1324332.3.5822_1.peg or 1324332.3.978_1.peg

21. L-Serine Ammonia-Lyase Ec:4.3.1.17
   L-serine → Ammonium + Pyruvate  (cytoplasm)
   Genes: (K814_RS06085 or K814_RS06875 or K814_RS18300) and (K814_RS18300 or K814_RS06875 or K814_RS06085)

Genes: K814_RS26745, K814_RS27015, 1324332.3.2251.peg, 1324332.3.5296.peg, K814_RS19650, K814_RS08100, K814_RS16525, K814_RS01780, 1324332.3.2826_5.peg, 1324332.3.3513_5.peg, 1324332.3.4572_8.peg, 1324332.3.4609_5.peg, 1324332.3.5823_5.peg, K814_RS16840, K814_RS01900, 1324332.3.2889_18.peg, 1324332.3.5848_18.peg, K814_RS14275, 1324332.3.5545.peg, K814_RS22705, 1324332.3.2390.peg, K814_RS04405, K814_RS23520, K814_RS23790, 1324332.3.817_18.peg, K814_RS14625, 1324332.3.4121_1.peg, 1324332.3.5822_1.peg, 1324332.3.978_1.peg, K814_RS10430, K814_RS06085, K814_RS06875, K814_RS18300

Subsystem: Methionine and cysteine metabolism